One subsystem of AGORA2 Helicobacter pylori R036d, a genome-scale metabolic model of Helicobacter pylori R036d, version 2.01: 13 reactions and 12 genes.
Reactions are grouped by the subsystem they have in other AGORA2 strains.

1. 3-Mercaptopyruvate Sulfurtransferase, EC 2.8.1.2
   hydrogen cyanide + 3-mercaptopyruvate => H+ + Pyruvate + thiocyanate  (cytoplasm)
   Genes: OUI_RS09190 or WP_001155651.1 or WP_000376975.1

2. L-methionine-S-oxide reductase, reversible, EC 1.8.4.13, 1.8.4.14
   L-Methionine Sulfoxide + Reduced thioredoxin <=> H2O + L-methionine + Oxidized thioredoxin  (cytoplasm)
   Genes: OUI_RS03540

3. Methionine Adenosyltransferase, EC 2.5.1.6
   ATP + H2O + L-methionine => S-Adenosyl-L-methionine + phosphate + Diphosphate  (cytoplasm)
   Genes: OUI_RS03405

4. S-adenosyl-L-methionine:S-adenosyl-L-methionine 3-amino-3-carboxypropyltransferase
   3 S-Adenosyl-L-methionine <=> 3 5-Methylthioadenosine + 4 H+ + Nicotianamine  (cytoplasm)
   Genes: WP_001912864.1

5. cysteine synthase (Thiosulfate), EC 2.5.1.47
   O-Acetyl-L-serine + Reduced thioredoxin + thiosulfate(2-) <=> Acetate + L-cysteine + H+ + Sulfite + Oxidized thioredoxin  (cytoplasm)
   Genes: WP_001912864.1

6. Cysteine Desulfhydrase, EC 4.4.1.1
   L-cysteine + H2O => Hydrogen sulfide + Ammonium + Pyruvate  (cytoplasm)
   Genes: OUI_RS02970 or WP_001242832.1

7. cysteine synthase, EC 2.5.1.47
   O-Acetyl-L-serine + Hydrogen sulfide => Acetate + L-cysteine + H+  (cytoplasm)
   Genes: 1145113.3.107_8.peg

8. 3-Mercaptopyruvate:Cyanide Sulfurtransferase, EC 2.8.1.2
   3-mercaptopyruvate + Sulfite => Pyruvate + thiosulfate(2-)  (cytoplasm)
   Genes: WP_000376975.1 or WP_001155651.1 or OUI_RS09190

9. S-ribosylhomocysteine cleavage enzyme, EC 4.4.1.21
   S-Ribosyl-L-homocysteine => 4,5-dihydroxy-2,3-pentanedione + L-homocysteine  (cytoplasm)
   Genes: OUI_RS02965

10. Cystathionine Beta-Synthase, EC 4.2.1.22
   L-homocysteine + L-serine => L-cystathionine + H2O  (cytoplasm)
   Genes: 1145113.3.107_8.peg

11. Cystathionine G-Lyase, EC 4.4.1.1
   L-cystathionine + H2O => 2-Oxobutanoate + L-cysteine + Ammonium  (cytoplasm)
   Genes: OUI_RS02970

12. Serine acetyltransferase (EC 2.3.1.30)
   Acetyl-CoA + L-serine => O-Acetyl-L-serine + CoA  (cytoplasm)
   Genes: 1145113.3.1247_1.peg

13. L-Serine Ammonia-Lyase Ec:4.3.1.17
   L-serine => Ammonium + Pyruvate  (cytoplasm)
   Genes: OUI_RS03095 and OUI_RS03095

Genes: WP_001912864.1, OUI_RS02970, WP_001242832.1, 1145113.3.107_8.peg, WP_000376975.1, WP_001155651.1, OUI_RS09190, OUI_RS03405, OUI_RS03540, OUI_RS02965, 1145113.3.1247_1.peg, OUI_RS03095

Subsystem: Methionine and cysteine metabolism